Inositol phosphate metabolism in an organism or community that the file does not name
Subsystem of HeriocheirGB1 (maureencarey/paradigm), a genome-scale metabolic model of an organism or community that the file does not name. It holds 12 reactions.
The model file names no subsystems; reactions are grouped by the subsystem or pathway that their identifiers have in BiGG, VMH, KEGG or MetaCyc, so a group may be only a fragment of its pathway.

- H2O + 1-phosphatidyl-1D-myo-inositol(1-) => Diglyceride + H+ + 1D-myo-Inositol 1-phosphate in the cytoplasm. Phosphatidylinositol phospholipase C, no gene assigned.
- H2O + Phosphatidylinositol 4,5-bisphosphate (homo sapiens, C18:2, C18:1) => 1-Phosphatidyl-1D-myo-inositol 4-phosphate (homo sapiens, C18:2, C18:1) + Phosphate in the cytoplasm. Phosphatidylinositol-4,5-bisphosphate 5-phosphatase (C18:2, C18:1) not specific to homo sapiens, no gene assigned.
- H2O + 1-Phosphatidyl-1D-myo-inositol 4-phosphate (homo sapiens, C18:2, C18:1) => Diacylglycerol (homo sapiens, C18:2, C18:1) + H+ + 1D-myo-Inositol 1,4-bisphosphate in the cytoplasm. Phosphatidylinositol 4-phosphate phospholipase C (C18:2,C18:1) not specific to homo sapiens, no gene assigned.
- H2O + 1-Phosphatidyl-1D-myo-inositol 3-phosphate(18:2(9Z,12Z)/16:1(9Z)) => Phosphatidylinositol(18:2(9Z,12Z)/16:1(9Z)) + Phosphate in the cytoplasm. Phosphatidylinositol 3-phosphatase (18:2(9Z,12Z)/16:1(9Z)), no gene assigned.
- ATP + Phosphatidylinositol(18:2(9Z,12Z)/16:1(9Z)) => ADP + H+ + 1-Phosphatidyl-1D-myo-inositol 4-phosphate(18:2(9Z,12Z)/16:1(9Z)) in the cytoplasm. Phosphatidylinositol 4-kinase (18:2(9Z,12Z)/16:1(9Z)), no gene assigned.
- ATP + 1-Phosphatidyl-1D-myo-inositol 4-phosphate(18:2(9Z,12Z)/16:1(9Z)) => ADP + H+ + 1-Phosphatidyl-1D-myo-inositol 4,5-bisphosphate(18:2(9Z,12Z)/16:1(9Z)) in the cytoplasm. Phosphatidylinositol-4-phosphate 5-kinase (18:2(9Z,12Z)/16:1(9Z)), no gene assigned.
- H2O + 1-Phosphatidyl-1D-myo-inositol 4,5-bisphosphate(18:2(9Z,12Z)/16:1(9Z)) => 1,2-Diacyl-sn-glycerol(18:2(9Z,12Z)/16:1(9Z)) + H+ + 1D myo Inositol 1 4 5 trisphosphate in the cytoplasm. Phosphatidylinositol specific phospholipase C (18:2(9Z,12Z)/16:1(9Z)), no gene assigned.
- H2O + 1-phosphatidyl-1D-myo-inositol 4-phosphate(3-) => Diglyceride + H+ + 1D-myo-Inositol 1,4-bisphosphate in the cytoplasm. Phosphatidylinositol 4-phosphate phospholipase C, no gene assigned.
- H2O + Phosphatidylinositol 4,5-bisphosphate (homo sapiens, C18:2, C18:1) => Diacylglycerol (homo sapiens, C18:2, C18:1) + H+ + 1D myo Inositol 1 4 5 trisphosphate in the cytoplasm. Phosphatidylinositol 4,5-bisphosphate phospholipase C (C18:2, C18:1) not specific to homo sapiens, no gene assigned.
- ATP + 1-phosphatidyl-1D-myo-inositol 3-phosphate(3-) => ADP + H+ + 1-phosphatidyl-1D-myo-inositol 3,4-bisphosphate(5-) in the cytoplasm. Phosphatidylinositol 3-phosphate 4-kinase (EC 2.7.1.149, 2.7.1.68), no gene assigned.
- ATP + 1-phosphatidyl-1D-myo-inositol 3,4-bisphosphate(5-) => ADP + H+ + 1-phosphatidyl-1D-myo-inositol 3,4,5-trisphosphate(7-) in the cytoplasm. Phosphatidylinositol 3,4-bisphosphate 5-kinase, no gene assigned.
- H2O + 1-phosphatidyl-1D-myo-inositol 3,4,5-trisphosphate(7-) => Phosphatidylinositol 4,5-bisphosphate + Phosphate in the cytoplasm. Phosphatidylinositol-3,4,5-trisphosphate 3-phosphatase (EC 3.1.3.67), no gene assigned.